AGORA2 Acinetobacter haemolyticus TG21157: Tetrahydrobiopterin metabolism
Organism: Acinetobacter haemolyticus TG21157
3 reactions and 3 genes.

- 6,7-dihydrobiopterin + proton + Nicotinamide adenine dinucleotide - reduced → Nicotinamide adenine dinucleotide + 5,6,7,8-tetrahydrobiopterin in the cytosol. 6, 7-Dihydropteridine Reductase (EC 1.5.1.34), encoded by B795_RS0113170.
- GTP + Water → 7,8-dihydroneopterin 3-triphosphate(4-) + Formate + proton in the cytosol. GTP Cyclohydrolase I (EC 3.5.4.16), encoded by 1221299.3.2147_1.peg or 1221299.3.338_2.peg.
- 6,7-dihydrobiopterin + proton + Nicotinamide adenine dinucleotide phosphate - reduced → Nicotinamide adenine dinucleotide phosphate + 5,6,7,8-tetrahydrobiopterin in the cytosol. NADPH:6, 7-Dihydropteridine Oxidoreductase Ec:1.5.1.34, encoded by B795_RS0113170.

Genes: B795_RS0113170, 1221299.3.2147_1.peg, 1221299.3.338_2.peg